Reactions with no subsystem in an organism or community that the file does not name (part 93 of 113)
Subsystem of modelKMX_galactosidase (edkerk/pcSecYeastSpecies), a genome-scale metabolic model of an organism or community that the file does not name. It holds 17129 reactions and 738 genes.

- 1437 ATP + 2874 H2O + 1437 GTP + 65 Val-tRNA(Val) + 51 Ile-tRNA(Ile) + 52 Leu-tRNA(Leu) + 13 Trp-tRNA(Trp) + 21 Met-tRNA(Met) + 18 Cys-tRNA(Cys) + 26 His-tRNA(His) + 41 Tyr-tRNA(Tyr) + 54 Ala-tRNA(Ala) + 28 Asn-tRNA(Asn) + 15 Gln-tRNA(Gln) + 44 Gly-tRNA(Gly) + 40 Lys-tRNA(Lys) + 53 Phe-tRNA(Phe) + 25 Pro-tRNA(Pro) + 45 Ser-tRNA(Ser) + 42 Thr-tRNA(Thr) + 32 Asp-tRNA(Asp) + 30 s_0428 + 23 s_0748 -> 2874 H+ + 1437 ADP + 2874 phosphate + 1437 GDP + 65 tRNA(Val), cytoplasmic + 51 tRNA(Ile), cytoplasmic + 52 tRNA(Leu), cytoplasmic + 13 tRNA(Trp), cytoplasmic + 21 tRNA(Met), cytoplasmic + 18 tRNA(Cys), cytoplasmic + 26 tRNA(His), cytoplasmic + 41 tRNA(Tyr), cytoplasmic + 54 tRNA(Ala), cytoplasmic + 28 tRNA(Asn), cytoplasmic + 15 tRNA(Gln), cytoplasmic + 44 tRNA(Gly), cytoplasmic + 40 tRNA(Lys), cytoplasmic + 53 tRNA(Phe), cytoplasmic + 25 tRNA(Pro), cytoplasmic + 45 tRNA(Ser), cytoplasmic + 42 tRNA(Thr), cytoplasmic + 32 tRNA(Asp), cytoplasmic + KLMA 70104 peptide + 30 s_1583 + 23 s_1591 in the cytoplasm. r_KLMA_70104_peptide_translation, no gene assigned.
- 741 ATP + 1482 H2O + 741 GTP + 23 Val-tRNA(Val) + 20 Ile-tRNA(Ile) + 21 Leu-tRNA(Leu) + 8 Trp-tRNA(Trp) + 10 Met-tRNA(Met) + 6 Cys-tRNA(Cys) + 11 His-tRNA(His) + 18 Tyr-tRNA(Tyr) + 29 Ala-tRNA(Ala) + 18 Asn-tRNA(Asn) + 10 Gln-tRNA(Gln) + 35 Gly-tRNA(Gly) + 22 Lys-tRNA(Lys) + 14 Phe-tRNA(Phe) + 18 Pro-tRNA(Pro) + 21 Ser-tRNA(Ser) + 16 Thr-tRNA(Thr) + 20 Asp-tRNA(Asp) + 20 s_0428 + 30 s_0748 -> 1482 H+ + 741 ADP + 1482 phosphate + 741 GDP + 23 tRNA(Val), cytoplasmic + 20 tRNA(Ile), cytoplasmic + 21 tRNA(Leu), cytoplasmic + 8 tRNA(Trp), cytoplasmic + 10 tRNA(Met), cytoplasmic + 6 tRNA(Cys), cytoplasmic + 11 tRNA(His), cytoplasmic + 18 tRNA(Tyr), cytoplasmic + 29 tRNA(Ala), cytoplasmic + 18 tRNA(Asn), cytoplasmic + 10 tRNA(Gln), cytoplasmic + 35 tRNA(Gly), cytoplasmic + 22 tRNA(Lys), cytoplasmic + 14 tRNA(Phe), cytoplasmic + 18 tRNA(Pro), cytoplasmic + 21 tRNA(Ser), cytoplasmic + 16 tRNA(Thr), cytoplasmic + 20 tRNA(Asp), cytoplasmic + KLMA 70123 peptide + 20 s_1583 + 30 s_1591 in the cytoplasm. r_KLMA_70123_peptide_translation, no gene assigned.
- 1041 ATP + 2082 H2O + 1041 GTP + 37 Val-tRNA(Val) + 33 Ile-tRNA(Ile) + 44 Leu-tRNA(Leu) + 4 Trp-tRNA(Trp) + 11 Met-tRNA(Met) + 4 Cys-tRNA(Cys) + 5 His-tRNA(His) + 20 Tyr-tRNA(Tyr) + 42 Ala-tRNA(Ala) + 19 Asn-tRNA(Asn) + 17 Gln-tRNA(Gln) + 41 Gly-tRNA(Gly) + 51 Lys-tRNA(Lys) + 18 Phe-tRNA(Phe) + 19 Pro-tRNA(Pro) + 32 Ser-tRNA(Ser) + 24 Thr-tRNA(Thr) + 33 Asp-tRNA(Asp) + 22 s_0428 + 44 s_0748 -> 2082 H+ + 1041 ADP + 2082 phosphate + 1041 GDP + 37 tRNA(Val), cytoplasmic + 33 tRNA(Ile), cytoplasmic + 44 tRNA(Leu), cytoplasmic + 4 tRNA(Trp), cytoplasmic + 11 tRNA(Met), cytoplasmic + 4 tRNA(Cys), cytoplasmic + 5 tRNA(His), cytoplasmic + 20 tRNA(Tyr), cytoplasmic + 42 tRNA(Ala), cytoplasmic + 19 tRNA(Asn), cytoplasmic + 17 tRNA(Gln), cytoplasmic + 41 tRNA(Gly), cytoplasmic + 51 tRNA(Lys), cytoplasmic + 18 tRNA(Phe), cytoplasmic + 19 tRNA(Pro), cytoplasmic + 32 tRNA(Ser), cytoplasmic + 24 tRNA(Thr), cytoplasmic + 33 tRNA(Asp), cytoplasmic + KLMA 70127 peptide + 22 s_1583 + 44 s_1591 in the cytoplasm. r_KLMA_70127_peptide_translation, no gene assigned.
- 1351 ATP + 2702 H2O + 1351 GTP + 42 Val-tRNA(Val) + 40 Ile-tRNA(Ile) + 65 Leu-tRNA(Leu) + 15 Trp-tRNA(Trp) + 23 Met-tRNA(Met) + 15 Cys-tRNA(Cys) + 13 His-tRNA(His) + 21 Tyr-tRNA(Tyr) + 57 Ala-tRNA(Ala) + 27 Asn-tRNA(Asn) + 19 Gln-tRNA(Gln) + 46 Gly-tRNA(Gly) + 29 Lys-tRNA(Lys) + 56 Phe-tRNA(Phe) + 28 Pro-tRNA(Pro) + 42 Ser-tRNA(Ser) + 29 Thr-tRNA(Thr) + 32 Asp-tRNA(Asp) + 41 s_0428 + 35 s_0748 -> 2702 H+ + 1351 ADP + 2702 phosphate + 1351 GDP + 42 tRNA(Val), cytoplasmic + 40 tRNA(Ile), cytoplasmic + 65 tRNA(Leu), cytoplasmic + 15 tRNA(Trp), cytoplasmic + 23 tRNA(Met), cytoplasmic + 15 tRNA(Cys), cytoplasmic + 13 tRNA(His), cytoplasmic + 21 tRNA(Tyr), cytoplasmic + 57 tRNA(Ala), cytoplasmic + 27 tRNA(Asn), cytoplasmic + 19 tRNA(Gln), cytoplasmic + 46 tRNA(Gly), cytoplasmic + 29 tRNA(Lys), cytoplasmic + 56 tRNA(Phe), cytoplasmic + 28 tRNA(Pro), cytoplasmic + 42 tRNA(Ser), cytoplasmic + 29 tRNA(Thr), cytoplasmic + 32 tRNA(Asp), cytoplasmic + KLMA 70145 peptide + 41 s_1583 + 35 s_1591 in the cytoplasm. r_KLMA_70145_peptide_translation, no gene assigned.
- 935 ATP + 1870 H2O + 935 GTP + 38 Val-tRNA(Val) + 43 Ile-tRNA(Ile) + 59 Leu-tRNA(Leu) + 3 Trp-tRNA(Trp) + 11 Met-tRNA(Met) + 13 Cys-tRNA(Cys) + 16 His-tRNA(His) + 15 Tyr-tRNA(Tyr) + 32 Ala-tRNA(Ala) + 14 Asn-tRNA(Asn) + 15 Gln-tRNA(Gln) + 30 Gly-tRNA(Gly) + 14 Lys-tRNA(Lys) + 27 Phe-tRNA(Phe) + 19 Pro-tRNA(Pro) + 55 Ser-tRNA(Ser) + 27 Thr-tRNA(Thr) + 12 Asp-tRNA(Asp) + 10 s_0428 + 14 s_0748 -> 1870 H+ + 935 ADP + 1870 phosphate + 935 GDP + 38 tRNA(Val), cytoplasmic + 43 tRNA(Ile), cytoplasmic + 59 tRNA(Leu), cytoplasmic + 3 tRNA(Trp), cytoplasmic + 11 tRNA(Met), cytoplasmic + 13 tRNA(Cys), cytoplasmic + 16 tRNA(His), cytoplasmic + 15 tRNA(Tyr), cytoplasmic + 32 tRNA(Ala), cytoplasmic + 14 tRNA(Asn), cytoplasmic + 15 tRNA(Gln), cytoplasmic + 30 tRNA(Gly), cytoplasmic + 14 tRNA(Lys), cytoplasmic + 27 tRNA(Phe), cytoplasmic + 19 tRNA(Pro), cytoplasmic + 55 tRNA(Ser), cytoplasmic + 27 tRNA(Thr), cytoplasmic + 12 tRNA(Asp), cytoplasmic + KLMA 70152 peptide + 10 s_1583 + 14 s_1591 in the cytoplasm. r_KLMA_70152_peptide_translation, no gene assigned.
- 927 ATP + 1854 H2O + 927 GTP + 17 Val-tRNA(Val) + 22 Ile-tRNA(Ile) + 34 Leu-tRNA(Leu) + Trp-tRNA(Trp) + 8 Met-tRNA(Met) + 7 Cys-tRNA(Cys) + 17 His-tRNA(His) + 23 Tyr-tRNA(Tyr) + 25 Ala-tRNA(Ala) + 35 Asn-tRNA(Asn) + 18 Gln-tRNA(Gln) + 19 Gly-tRNA(Gly) + 24 Lys-tRNA(Lys) + 27 Phe-tRNA(Phe) + 12 Pro-tRNA(Pro) + 57 Ser-tRNA(Ser) + 38 Thr-tRNA(Thr) + 27 Asp-tRNA(Asp) + 25 s_0428 + 27 s_0748 -> 1854 H+ + 927 ADP + 1854 phosphate + 927 GDP + 17 tRNA(Val), cytoplasmic + 22 tRNA(Ile), cytoplasmic + 34 tRNA(Leu), cytoplasmic + tRNA(Trp), cytoplasmic + 8 tRNA(Met), cytoplasmic + 7 tRNA(Cys), cytoplasmic + 17 tRNA(His), cytoplasmic + 23 tRNA(Tyr), cytoplasmic + 25 tRNA(Ala), cytoplasmic + 35 tRNA(Asn), cytoplasmic + 18 tRNA(Gln), cytoplasmic + 19 tRNA(Gly), cytoplasmic + 24 tRNA(Lys), cytoplasmic + 27 tRNA(Phe), cytoplasmic + 12 tRNA(Pro), cytoplasmic + 57 tRNA(Ser), cytoplasmic + 38 tRNA(Thr), cytoplasmic + 27 tRNA(Asp), cytoplasmic + KLMA 70159 peptide + 25 s_1583 + 27 s_1591 in the cytoplasm. r_KLMA_70159_peptide_translation, no gene assigned.
- 625 ATP + 1250 H2O + 625 GTP + 23 Val-tRNA(Val) + 19 Ile-tRNA(Ile) + 27 Leu-tRNA(Leu) + 5 Trp-tRNA(Trp) + 5 Met-tRNA(Met) + 8 Cys-tRNA(Cys) + 6 His-tRNA(His) + 15 Tyr-tRNA(Tyr) + 14 Ala-tRNA(Ala) + 14 Asn-tRNA(Asn) + 13 Gln-tRNA(Gln) + 15 Gly-tRNA(Gly) + 23 Lys-tRNA(Lys) + 15 Phe-tRNA(Phe) + 14 Pro-tRNA(Pro) + 21 Ser-tRNA(Ser) + 18 Thr-tRNA(Thr) + 23 Asp-tRNA(Asp) + 14 s_0428 + 20 s_0748 -> 1250 H+ + 625 ADP + 1250 phosphate + 625 GDP + 23 tRNA(Val), cytoplasmic + 19 tRNA(Ile), cytoplasmic + 27 tRNA(Leu), cytoplasmic + 5 tRNA(Trp), cytoplasmic + 5 tRNA(Met), cytoplasmic + 8 tRNA(Cys), cytoplasmic + 6 tRNA(His), cytoplasmic + 15 tRNA(Tyr), cytoplasmic + 14 tRNA(Ala), cytoplasmic + 14 tRNA(Asn), cytoplasmic + 13 tRNA(Gln), cytoplasmic + 15 tRNA(Gly), cytoplasmic + 23 tRNA(Lys), cytoplasmic + 15 tRNA(Phe), cytoplasmic + 14 tRNA(Pro), cytoplasmic + 21 tRNA(Ser), cytoplasmic + 18 tRNA(Thr), cytoplasmic + 23 tRNA(Asp), cytoplasmic + KLMA 70162 peptide + 14 s_1583 + 20 s_1591 in the cytoplasm. r_KLMA_70162_peptide_translation, no gene assigned.
- 1761 ATP + 3522 H2O + 1761 GTP + 48 Val-tRNA(Val) + 67 Ile-tRNA(Ile) + 65 Leu-tRNA(Leu) + 11 Trp-tRNA(Trp) + 27 Met-tRNA(Met) + 13 Cys-tRNA(Cys) + 21 His-tRNA(His) + 37 Tyr-tRNA(Tyr) + 68 Ala-tRNA(Ala) + 47 Asn-tRNA(Asn) + 31 Gln-tRNA(Gln) + 46 Gly-tRNA(Gly) + 53 Lys-tRNA(Lys) + 33 Phe-tRNA(Phe) + 44 Pro-tRNA(Pro) + 59 Ser-tRNA(Ser) + 55 Thr-tRNA(Thr) + 52 Asp-tRNA(Asp) + 44 s_0428 + 59 s_0748 -> 3522 H+ + 1761 ADP + 3522 phosphate + 1761 GDP + 48 tRNA(Val), cytoplasmic + 67 tRNA(Ile), cytoplasmic + 65 tRNA(Leu), cytoplasmic + 11 tRNA(Trp), cytoplasmic + 27 tRNA(Met), cytoplasmic + 13 tRNA(Cys), cytoplasmic + 21 tRNA(His), cytoplasmic + 37 tRNA(Tyr), cytoplasmic + 68 tRNA(Ala), cytoplasmic + 47 tRNA(Asn), cytoplasmic + 31 tRNA(Gln), cytoplasmic + 46 tRNA(Gly), cytoplasmic + 53 tRNA(Lys), cytoplasmic + 33 tRNA(Phe), cytoplasmic + 44 tRNA(Pro), cytoplasmic + 59 tRNA(Ser), cytoplasmic + 55 tRNA(Thr), cytoplasmic + 52 tRNA(Asp), cytoplasmic + KLMA 70170 peptide + 44 s_1583 + 59 s_1591 in the cytoplasm. r_KLMA_70170_peptide_translation, no gene assigned.
- 1721 ATP + 3442 H2O + 1721 GTP + 68 Val-tRNA(Val) + 61 Ile-tRNA(Ile) + 85 Leu-tRNA(Leu) + 8 Trp-tRNA(Trp) + 7 Met-tRNA(Met) + 7 Cys-tRNA(Cys) + 14 His-tRNA(His) + 29 Tyr-tRNA(Tyr) + 66 Ala-tRNA(Ala) + 49 Asn-tRNA(Asn) + 33 Gln-tRNA(Gln) + 64 Gly-tRNA(Gly) + 57 Lys-tRNA(Lys) + 28 Phe-tRNA(Phe) + 35 Pro-tRNA(Pro) + 76 Ser-tRNA(Ser) + 50 Thr-tRNA(Thr) + 41 Asp-tRNA(Asp) + 31 s_0428 + 51 s_0748 -> 3442 H+ + 1721 ADP + 3442 phosphate + 1721 GDP + 68 tRNA(Val), cytoplasmic + 61 tRNA(Ile), cytoplasmic + 85 tRNA(Leu), cytoplasmic + 8 tRNA(Trp), cytoplasmic + 7 tRNA(Met), cytoplasmic + 7 tRNA(Cys), cytoplasmic + 14 tRNA(His), cytoplasmic + 29 tRNA(Tyr), cytoplasmic + 66 tRNA(Ala), cytoplasmic + 49 tRNA(Asn), cytoplasmic + 33 tRNA(Gln), cytoplasmic + 64 tRNA(Gly), cytoplasmic + 57 tRNA(Lys), cytoplasmic + 28 tRNA(Phe), cytoplasmic + 35 tRNA(Pro), cytoplasmic + 76 tRNA(Ser), cytoplasmic + 50 tRNA(Thr), cytoplasmic + 41 tRNA(Asp), cytoplasmic + KLMA 70175 peptide + 31 s_1583 + 51 s_1591 in the cytoplasm. r_KLMA_70175_peptide_translation, no gene assigned.
- 1111 ATP + 2222 H2O + 1111 GTP + 30 Val-tRNA(Val) + 30 Ile-tRNA(Ile) + 45 Leu-tRNA(Leu) + 12 Trp-tRNA(Trp) + 16 Met-tRNA(Met) + 7 Cys-tRNA(Cys) + 12 His-tRNA(His) + 21 Tyr-tRNA(Tyr) + 56 Ala-tRNA(Ala) + 16 Asn-tRNA(Asn) + 28 Gln-tRNA(Gln) + 41 Gly-tRNA(Gly) + 41 Lys-tRNA(Lys) + 20 Phe-tRNA(Phe) + 20 Pro-tRNA(Pro) + 38 Ser-tRNA(Ser) + 32 Thr-tRNA(Thr) + 31 Asp-tRNA(Asp) + 20 s_0428 + 39 s_0748 -> 2222 H+ + 1111 ADP + 2222 phosphate + 1111 GDP + 30 tRNA(Val), cytoplasmic + 30 tRNA(Ile), cytoplasmic + 45 tRNA(Leu), cytoplasmic + 12 tRNA(Trp), cytoplasmic + 16 tRNA(Met), cytoplasmic + 7 tRNA(Cys), cytoplasmic + 12 tRNA(His), cytoplasmic + 21 tRNA(Tyr), cytoplasmic + 56 tRNA(Ala), cytoplasmic + 16 tRNA(Asn), cytoplasmic + 28 tRNA(Gln), cytoplasmic + 41 tRNA(Gly), cytoplasmic + 41 tRNA(Lys), cytoplasmic + 20 tRNA(Phe), cytoplasmic + 20 tRNA(Pro), cytoplasmic + 38 tRNA(Ser), cytoplasmic + 32 tRNA(Thr), cytoplasmic + 31 tRNA(Asp), cytoplasmic + KLMA 70179 peptide + 20 s_1583 + 39 s_1591 in the cytoplasm. r_KLMA_70179_peptide_translation, no gene assigned.
- 499 ATP + 998 H2O + 499 GTP + 15 Val-tRNA(Val) + 21 Ile-tRNA(Ile) + 16 Leu-tRNA(Leu) + 5 Trp-tRNA(Trp) + 3 Met-tRNA(Met) + 3 Cys-tRNA(Cys) + 7 His-tRNA(His) + 9 Tyr-tRNA(Tyr) + 29 Ala-tRNA(Ala) + 9 Asn-tRNA(Asn) + 2 Gln-tRNA(Gln) + 18 Gly-tRNA(Gly) + 23 Lys-tRNA(Lys) + 14 Phe-tRNA(Phe) + 14 Pro-tRNA(Pro) + 8 Ser-tRNA(Ser) + 10 Thr-tRNA(Thr) + 19 Asp-tRNA(Asp) + 6 s_0428 + 18 s_0748 -> 998 H+ + 499 ADP + 998 phosphate + 499 GDP + 15 tRNA(Val), cytoplasmic + 21 tRNA(Ile), cytoplasmic + 16 tRNA(Leu), cytoplasmic + 5 tRNA(Trp), cytoplasmic + 3 tRNA(Met), cytoplasmic + 3 tRNA(Cys), cytoplasmic + 7 tRNA(His), cytoplasmic + 9 tRNA(Tyr), cytoplasmic + 29 tRNA(Ala), cytoplasmic + 9 tRNA(Asn), cytoplasmic + 2 tRNA(Gln), cytoplasmic + 18 tRNA(Gly), cytoplasmic + 23 tRNA(Lys), cytoplasmic + 14 tRNA(Phe), cytoplasmic + 14 tRNA(Pro), cytoplasmic + 8 tRNA(Ser), cytoplasmic + 10 tRNA(Thr), cytoplasmic + 19 tRNA(Asp), cytoplasmic + KLMA 70183 peptide + 6 s_1583 + 18 s_1591 in the cytoplasm. r_KLMA_70183_peptide_translation, no gene assigned.
- 865 ATP + 1730 H2O + 865 GTP + 22 Val-tRNA(Val) + 30 Ile-tRNA(Ile) + 44 Leu-tRNA(Leu) + 3 Trp-tRNA(Trp) + 11 Met-tRNA(Met) + 5 Cys-tRNA(Cys) + 10 His-tRNA(His) + 8 Tyr-tRNA(Tyr) + 31 Ala-tRNA(Ala) + 22 Asn-tRNA(Asn) + 13 Gln-tRNA(Gln) + 40 Gly-tRNA(Gly) + 23 Lys-tRNA(Lys) + 18 Phe-tRNA(Phe) + 23 Pro-tRNA(Pro) + 37 Ser-tRNA(Ser) + 34 Thr-tRNA(Thr) + 27 Asp-tRNA(Asp) + 15 s_0428 + 16 s_0748 -> 1730 H+ + 865 ADP + 1730 phosphate + 865 GDP + 22 tRNA(Val), cytoplasmic + 30 tRNA(Ile), cytoplasmic + 44 tRNA(Leu), cytoplasmic + 3 tRNA(Trp), cytoplasmic + 11 tRNA(Met), cytoplasmic + 5 tRNA(Cys), cytoplasmic + 10 tRNA(His), cytoplasmic + 8 tRNA(Tyr), cytoplasmic + 31 tRNA(Ala), cytoplasmic + 22 tRNA(Asn), cytoplasmic + 13 tRNA(Gln), cytoplasmic + 40 tRNA(Gly), cytoplasmic + 23 tRNA(Lys), cytoplasmic + 18 tRNA(Phe), cytoplasmic + 23 tRNA(Pro), cytoplasmic + 37 tRNA(Ser), cytoplasmic + 34 tRNA(Thr), cytoplasmic + 27 tRNA(Asp), cytoplasmic + KLMA 70184 peptide + 15 s_1583 + 16 s_1591 in the cytoplasm. r_KLMA_70184_peptide_translation, no gene assigned.
- 469 ATP + 938 H2O + 469 GTP + 16 Val-tRNA(Val) + 17 Ile-tRNA(Ile) + 29 Leu-tRNA(Leu) + 7 Trp-tRNA(Trp) + 5 Met-tRNA(Met) + 7 Cys-tRNA(Cys) + 10 His-tRNA(His) + 20 Tyr-tRNA(Tyr) + 10 Ala-tRNA(Ala) + 13 Asn-tRNA(Asn) + 4 Gln-tRNA(Gln) + 11 Gly-tRNA(Gly) + 13 Lys-tRNA(Lys) + 19 Phe-tRNA(Phe) + 4 Pro-tRNA(Pro) + 16 Ser-tRNA(Ser) + 15 Thr-tRNA(Thr) + 3 Asp-tRNA(Asp) + 8 s_0428 + 7 s_0748 -> 938 H+ + 469 ADP + 938 phosphate + 469 GDP + 16 tRNA(Val), cytoplasmic + 17 tRNA(Ile), cytoplasmic + 29 tRNA(Leu), cytoplasmic + 7 tRNA(Trp), cytoplasmic + 5 tRNA(Met), cytoplasmic + 7 tRNA(Cys), cytoplasmic + 10 tRNA(His), cytoplasmic + 20 tRNA(Tyr), cytoplasmic + 10 tRNA(Ala), cytoplasmic + 13 tRNA(Asn), cytoplasmic + 4 tRNA(Gln), cytoplasmic + 11 tRNA(Gly), cytoplasmic + 13 tRNA(Lys), cytoplasmic + 19 tRNA(Phe), cytoplasmic + 4 tRNA(Pro), cytoplasmic + 16 tRNA(Ser), cytoplasmic + 15 tRNA(Thr), cytoplasmic + 3 tRNA(Asp), cytoplasmic + KLMA 70185 peptide + 8 s_1583 + 7 s_1591 in the cytoplasm. r_KLMA_70185_peptide_translation, no gene assigned.
- 1041 ATP + 2082 H2O + 1041 GTP + 37 Val-tRNA(Val) + 42 Ile-tRNA(Ile) + 47 Leu-tRNA(Leu) + 14 Trp-tRNA(Trp) + 14 Met-tRNA(Met) + 14 Cys-tRNA(Cys) + 6 His-tRNA(His) + 22 Tyr-tRNA(Tyr) + 49 Ala-tRNA(Ala) + 25 Asn-tRNA(Asn) + 8 Gln-tRNA(Gln) + 48 Gly-tRNA(Gly) + 20 Lys-tRNA(Lys) + 40 Phe-tRNA(Phe) + 17 Pro-tRNA(Pro) + 37 Ser-tRNA(Ser) + 28 Thr-tRNA(Thr) + 15 Asp-tRNA(Asp) + 15 s_0428 + 22 s_0748 -> 2082 H+ + 1041 ADP + 2082 phosphate + 1041 GDP + 37 tRNA(Val), cytoplasmic + 42 tRNA(Ile), cytoplasmic + 47 tRNA(Leu), cytoplasmic + 14 tRNA(Trp), cytoplasmic + 14 tRNA(Met), cytoplasmic + 14 tRNA(Cys), cytoplasmic + 6 tRNA(His), cytoplasmic + 22 tRNA(Tyr), cytoplasmic + 49 tRNA(Ala), cytoplasmic + 25 tRNA(Asn), cytoplasmic + 8 tRNA(Gln), cytoplasmic + 48 tRNA(Gly), cytoplasmic + 20 tRNA(Lys), cytoplasmic + 40 tRNA(Phe), cytoplasmic + 17 tRNA(Pro), cytoplasmic + 37 tRNA(Ser), cytoplasmic + 28 tRNA(Thr), cytoplasmic + 15 tRNA(Asp), cytoplasmic + KLMA 70186 peptide + 15 s_1583 + 22 s_1591 in the cytoplasm. r_KLMA_70186_peptide_translation, no gene assigned.
- 2299 ATP + 4598 H2O + 2299 GTP + 89 Val-tRNA(Val) + 76 Ile-tRNA(Ile) + 113 Leu-tRNA(Leu) + 13 Trp-tRNA(Trp) + 33 Met-tRNA(Met) + 18 Cys-tRNA(Cys) + 21 His-tRNA(His) + 40 Tyr-tRNA(Tyr) + 59 Ala-tRNA(Ala) + 64 Asn-tRNA(Asn) + 41 Gln-tRNA(Gln) + 50 Gly-tRNA(Gly) + 76 Lys-tRNA(Lys) + 55 Phe-tRNA(Phe) + 41 Pro-tRNA(Pro) + 107 Ser-tRNA(Ser) + 87 Thr-tRNA(Thr) + 64 Asp-tRNA(Asp) + 41 s_0428 + 61 s_0748 -> 4598 H+ + 2299 ADP + 4598 phosphate + 2299 GDP + 89 tRNA(Val), cytoplasmic + 76 tRNA(Ile), cytoplasmic + 113 tRNA(Leu), cytoplasmic + 13 tRNA(Trp), cytoplasmic + 33 tRNA(Met), cytoplasmic + 18 tRNA(Cys), cytoplasmic + 21 tRNA(His), cytoplasmic + 40 tRNA(Tyr), cytoplasmic + 59 tRNA(Ala), cytoplasmic + 64 tRNA(Asn), cytoplasmic + 41 tRNA(Gln), cytoplasmic + 50 tRNA(Gly), cytoplasmic + 76 tRNA(Lys), cytoplasmic + 55 tRNA(Phe), cytoplasmic + 41 tRNA(Pro), cytoplasmic + 107 tRNA(Ser), cytoplasmic + 87 tRNA(Thr), cytoplasmic + 64 tRNA(Asp), cytoplasmic + KLMA 70191 peptide + 41 s_1583 + 61 s_1591 in the cytoplasm. r_KLMA_70191_peptide_translation, no gene assigned.
- 649 ATP + 1298 H2O + 649 GTP + 24 Val-tRNA(Val) + 23 Ile-tRNA(Ile) + 21 Leu-tRNA(Leu) + 4 Trp-tRNA(Trp) + 6 Met-tRNA(Met) + 3 Cys-tRNA(Cys) + 10 His-tRNA(His) + 5 Tyr-tRNA(Tyr) + 25 Ala-tRNA(Ala) + 14 Asn-tRNA(Asn) + 11 Gln-tRNA(Gln) + 22 Gly-tRNA(Gly) + 23 Lys-tRNA(Lys) + 17 Phe-tRNA(Phe) + 17 Pro-tRNA(Pro) + 30 Ser-tRNA(Ser) + 16 Thr-tRNA(Thr) + 19 Asp-tRNA(Asp) + 15 s_0428 + 19 s_0748 -> 1298 H+ + 649 ADP + 1298 phosphate + 649 GDP + 24 tRNA(Val), cytoplasmic + 23 tRNA(Ile), cytoplasmic + 21 tRNA(Leu), cytoplasmic + 4 tRNA(Trp), cytoplasmic + 6 tRNA(Met), cytoplasmic + 3 tRNA(Cys), cytoplasmic + 10 tRNA(His), cytoplasmic + 5 tRNA(Tyr), cytoplasmic + 25 tRNA(Ala), cytoplasmic + 14 tRNA(Asn), cytoplasmic + 11 tRNA(Gln), cytoplasmic + 22 tRNA(Gly), cytoplasmic + 23 tRNA(Lys), cytoplasmic + 17 tRNA(Phe), cytoplasmic + 17 tRNA(Pro), cytoplasmic + 30 tRNA(Ser), cytoplasmic + 16 tRNA(Thr), cytoplasmic + 19 tRNA(Asp), cytoplasmic + KLMA 70192 peptide + 15 s_1583 + 19 s_1591 in the cytoplasm. r_KLMA_70192_peptide_translation, no gene assigned.
- 1505 ATP + 3010 H2O + 1505 GTP + 52 Val-tRNA(Val) + 50 Ile-tRNA(Ile) + 63 Leu-tRNA(Leu) + 9 Trp-tRNA(Trp) + 23 Met-tRNA(Met) + 17 Cys-tRNA(Cys) + 18 His-tRNA(His) + 31 Tyr-tRNA(Tyr) + 31 Ala-tRNA(Ala) + 32 Asn-tRNA(Asn) + 26 Gln-tRNA(Gln) + 49 Gly-tRNA(Gly) + 51 Lys-tRNA(Lys) + 33 Phe-tRNA(Phe) + 41 Pro-tRNA(Pro) + 56 Ser-tRNA(Ser) + 47 Thr-tRNA(Thr) + 43 Asp-tRNA(Asp) + 21 s_0428 + 59 s_0748 -> 3010 H+ + 1505 ADP + 3010 phosphate + 1505 GDP + 52 tRNA(Val), cytoplasmic + 50 tRNA(Ile), cytoplasmic + 63 tRNA(Leu), cytoplasmic + 9 tRNA(Trp), cytoplasmic + 23 tRNA(Met), cytoplasmic + 17 tRNA(Cys), cytoplasmic + 18 tRNA(His), cytoplasmic + 31 tRNA(Tyr), cytoplasmic + 31 tRNA(Ala), cytoplasmic + 32 tRNA(Asn), cytoplasmic + 26 tRNA(Gln), cytoplasmic + 49 tRNA(Gly), cytoplasmic + 51 tRNA(Lys), cytoplasmic + 33 tRNA(Phe), cytoplasmic + 41 tRNA(Pro), cytoplasmic + 56 tRNA(Ser), cytoplasmic + 47 tRNA(Thr), cytoplasmic + 43 tRNA(Asp), cytoplasmic + KLMA 70193 peptide + 21 s_1583 + 59 s_1591 in the cytoplasm. r_KLMA_70193_peptide_translation, no gene assigned.
- 1079 ATP + 2158 H2O + 1079 GTP + 36 Val-tRNA(Val) + 36 Ile-tRNA(Ile) + 67 Leu-tRNA(Leu) + 11 Trp-tRNA(Trp) + 14 Met-tRNA(Met) + 3 Cys-tRNA(Cys) + 10 His-tRNA(His) + 26 Tyr-tRNA(Tyr) + 39 Ala-tRNA(Ala) + 25 Asn-tRNA(Asn) + 13 Gln-tRNA(Gln) + 28 Gly-tRNA(Gly) + 22 Lys-tRNA(Lys) + 43 Phe-tRNA(Phe) + 26 Pro-tRNA(Pro) + 40 Ser-tRNA(Ser) + 47 Thr-tRNA(Thr) + 24 Asp-tRNA(Asp) + 13 s_0428 + 16 s_0748 -> 2158 H+ + 1079 ADP + 2158 phosphate + 1079 GDP + 36 tRNA(Val), cytoplasmic + 36 tRNA(Ile), cytoplasmic + 67 tRNA(Leu), cytoplasmic + 11 tRNA(Trp), cytoplasmic + 14 tRNA(Met), cytoplasmic + 3 tRNA(Cys), cytoplasmic + 10 tRNA(His), cytoplasmic + 26 tRNA(Tyr), cytoplasmic + 39 tRNA(Ala), cytoplasmic + 25 tRNA(Asn), cytoplasmic + 13 tRNA(Gln), cytoplasmic + 28 tRNA(Gly), cytoplasmic + 22 tRNA(Lys), cytoplasmic + 43 tRNA(Phe), cytoplasmic + 26 tRNA(Pro), cytoplasmic + 40 tRNA(Ser), cytoplasmic + 47 tRNA(Thr), cytoplasmic + 24 tRNA(Asp), cytoplasmic + KLMA 70199 peptide + 13 s_1583 + 16 s_1591 in the cytoplasm. r_KLMA_70199_peptide_translation, no gene assigned.
- 371 ATP + 742 H2O + 371 GTP + 11 Val-tRNA(Val) + 9 Ile-tRNA(Ile) + 18 Leu-tRNA(Leu) + 5 Met-tRNA(Met) + His-tRNA(His) + 7 Tyr-tRNA(Tyr) + 23 Ala-tRNA(Ala) + 8 Asn-tRNA(Asn) + 9 Gln-tRNA(Gln) + 9 Gly-tRNA(Gly) + 13 Lys-tRNA(Lys) + 7 Phe-tRNA(Phe) + 10 Pro-tRNA(Pro) + 19 Ser-tRNA(Ser) + 5 Thr-tRNA(Thr) + 5 Asp-tRNA(Asp) + 8 s_0428 + 18 s_0748 -> 742 H+ + 371 ADP + 742 phosphate + 371 GDP + 11 tRNA(Val), cytoplasmic + 9 tRNA(Ile), cytoplasmic + 18 tRNA(Leu), cytoplasmic + 5 tRNA(Met), cytoplasmic + tRNA(His), cytoplasmic + 7 tRNA(Tyr), cytoplasmic + 23 tRNA(Ala), cytoplasmic + 8 tRNA(Asn), cytoplasmic + 9 tRNA(Gln), cytoplasmic + 9 tRNA(Gly), cytoplasmic + 13 tRNA(Lys), cytoplasmic + 7 tRNA(Phe), cytoplasmic + 10 tRNA(Pro), cytoplasmic + 19 tRNA(Ser), cytoplasmic + 5 tRNA(Thr), cytoplasmic + 5 tRNA(Asp), cytoplasmic + KLMA 70202 peptide + 8 s_1583 + 18 s_1591 in the cytoplasm. r_KLMA_70202_peptide_translation, no gene assigned.
- 1145 ATP + 2290 H2O + 1145 GTP + 43 Val-tRNA(Val) + 46 Ile-tRNA(Ile) + 62 Leu-tRNA(Leu) + 9 Trp-tRNA(Trp) + 13 Met-tRNA(Met) + 19 Cys-tRNA(Cys) + 7 His-tRNA(His) + 27 Tyr-tRNA(Tyr) + 47 Ala-tRNA(Ala) + 21 Asn-tRNA(Asn) + 18 Gln-tRNA(Gln) + 43 Gly-tRNA(Gly) + 23 Lys-tRNA(Lys) + 40 Phe-tRNA(Phe) + 24 Pro-tRNA(Pro) + 48 Ser-tRNA(Ser) + 28 Thr-tRNA(Thr) + 17 Asp-tRNA(Asp) + 18 s_0428 + 19 s_0748 -> 2290 H+ + 1145 ADP + 2290 phosphate + 1145 GDP + 43 tRNA(Val), cytoplasmic + 46 tRNA(Ile), cytoplasmic + 62 tRNA(Leu), cytoplasmic + 9 tRNA(Trp), cytoplasmic + 13 tRNA(Met), cytoplasmic + 19 tRNA(Cys), cytoplasmic + 7 tRNA(His), cytoplasmic + 27 tRNA(Tyr), cytoplasmic + 47 tRNA(Ala), cytoplasmic + 21 tRNA(Asn), cytoplasmic + 18 tRNA(Gln), cytoplasmic + 43 tRNA(Gly), cytoplasmic + 23 tRNA(Lys), cytoplasmic + 40 tRNA(Phe), cytoplasmic + 24 tRNA(Pro), cytoplasmic + 48 tRNA(Ser), cytoplasmic + 28 tRNA(Thr), cytoplasmic + 17 tRNA(Asp), cytoplasmic + KLMA 70214 peptide + 18 s_1583 + 19 s_1591 in the cytoplasm. r_KLMA_70214_peptide_translation, no gene assigned.
- 333 ATP + 666 H2O + 333 GTP + 15 Val-tRNA(Val) + 17 Ile-tRNA(Ile) + 19 Leu-tRNA(Leu) + 8 Met-tRNA(Met) + 5 Cys-tRNA(Cys) + 2 His-tRNA(His) + 6 Tyr-tRNA(Tyr) + 14 Ala-tRNA(Ala) + 2 Asn-tRNA(Asn) + 3 Gln-tRNA(Gln) + 23 Gly-tRNA(Gly) + 4 Lys-tRNA(Lys) + 12 Phe-tRNA(Phe) + 6 Pro-tRNA(Pro) + 16 Ser-tRNA(Ser) + 4 Thr-tRNA(Thr) + 3 Asp-tRNA(Asp) + 3 s_0428 + 4 s_0748 -> 666 H+ + 333 ADP + 666 phosphate + 333 GDP + 15 tRNA(Val), cytoplasmic + 17 tRNA(Ile), cytoplasmic + 19 tRNA(Leu), cytoplasmic + 8 tRNA(Met), cytoplasmic + 5 tRNA(Cys), cytoplasmic + 2 tRNA(His), cytoplasmic + 6 tRNA(Tyr), cytoplasmic + 14 tRNA(Ala), cytoplasmic + 2 tRNA(Asn), cytoplasmic + 3 tRNA(Gln), cytoplasmic + 23 tRNA(Gly), cytoplasmic + 4 tRNA(Lys), cytoplasmic + 12 tRNA(Phe), cytoplasmic + 6 tRNA(Pro), cytoplasmic + 16 tRNA(Ser), cytoplasmic + 4 tRNA(Thr), cytoplasmic + 3 tRNA(Asp), cytoplasmic + KLMA 70216 peptide + 3 s_1583 + 4 s_1591 in the cytoplasm. r_KLMA_70216_peptide_translation, no gene assigned.
- 573 ATP + 1146 H2O + 573 GTP + 22 Val-tRNA(Val) + 21 Ile-tRNA(Ile) + 21 Leu-tRNA(Leu) + 7 Met-tRNA(Met) + Cys-tRNA(Cys) + 5 His-tRNA(His) + 8 Tyr-tRNA(Tyr) + 30 Ala-tRNA(Ala) + 22 Asn-tRNA(Asn) + 35 Gln-tRNA(Gln) + 13 Gly-tRNA(Gly) + 15 Lys-tRNA(Lys) + 5 Phe-tRNA(Phe) + 4 Pro-tRNA(Pro) + 10 Ser-tRNA(Ser) + 8 Thr-tRNA(Thr) + 14 Asp-tRNA(Asp) + 18 s_0428 + 27 s_0748 -> 1146 H+ + 573 ADP + 1146 phosphate + 573 GDP + 22 tRNA(Val), cytoplasmic + 21 tRNA(Ile), cytoplasmic + 21 tRNA(Leu), cytoplasmic + 7 tRNA(Met), cytoplasmic + tRNA(Cys), cytoplasmic + 5 tRNA(His), cytoplasmic + 8 tRNA(Tyr), cytoplasmic + 30 tRNA(Ala), cytoplasmic + 22 tRNA(Asn), cytoplasmic + 35 tRNA(Gln), cytoplasmic + 13 tRNA(Gly), cytoplasmic + 15 tRNA(Lys), cytoplasmic + 5 tRNA(Phe), cytoplasmic + 4 tRNA(Pro), cytoplasmic + 10 tRNA(Ser), cytoplasmic + 8 tRNA(Thr), cytoplasmic + 14 tRNA(Asp), cytoplasmic + KLMA 70218 peptide + 18 s_1583 + 27 s_1591 in the cytoplasm. r_KLMA_70218_peptide_translation, no gene assigned.
- 3791 ATP + 7582 H2O + 3791 GTP + 121 Val-tRNA(Val) + 120 Ile-tRNA(Ile) + 162 Leu-tRNA(Leu) + 19 Trp-tRNA(Trp) + 42 Met-tRNA(Met) + 12 Cys-tRNA(Cys) + 31 His-tRNA(His) + 61 Tyr-tRNA(Tyr) + 185 Ala-tRNA(Ala) + 76 Asn-tRNA(Asn) + 80 Gln-tRNA(Gln) + 143 Gly-tRNA(Gly) + 141 Lys-tRNA(Lys) + 63 Phe-tRNA(Phe) + 80 Pro-tRNA(Pro) + 140 Ser-tRNA(Ser) + 103 Thr-tRNA(Thr) + 87 Asp-tRNA(Asp) + 63 s_0428 + 166 s_0748 -> 7582 H+ + 3791 ADP + 7582 phosphate + 3791 GDP + 121 tRNA(Val), cytoplasmic + 120 tRNA(Ile), cytoplasmic + 162 tRNA(Leu), cytoplasmic + 19 tRNA(Trp), cytoplasmic + 42 tRNA(Met), cytoplasmic + 12 tRNA(Cys), cytoplasmic + 31 tRNA(His), cytoplasmic + 61 tRNA(Tyr), cytoplasmic + 185 tRNA(Ala), cytoplasmic + 76 tRNA(Asn), cytoplasmic + 80 tRNA(Gln), cytoplasmic + 143 tRNA(Gly), cytoplasmic + 141 tRNA(Lys), cytoplasmic + 63 tRNA(Phe), cytoplasmic + 80 tRNA(Pro), cytoplasmic + 140 tRNA(Ser), cytoplasmic + 103 tRNA(Thr), cytoplasmic + 87 tRNA(Asp), cytoplasmic + KLMA 70219 peptide + 63 s_1583 + 166 s_1591 in the cytoplasm. r_KLMA_70219_peptide_translation, no gene assigned.
- 633 ATP + 1266 H2O + 633 GTP + 29 Val-tRNA(Val) + 24 Ile-tRNA(Ile) + 35 Leu-tRNA(Leu) + 3 Trp-tRNA(Trp) + 10 Met-tRNA(Met) + 3 Cys-tRNA(Cys) + 8 His-tRNA(His) + 8 Tyr-tRNA(Tyr) + 19 Ala-tRNA(Ala) + 12 Asn-tRNA(Asn) + 3 Gln-tRNA(Gln) + 22 Gly-tRNA(Gly) + 25 Lys-tRNA(Lys) + 14 Phe-tRNA(Phe) + 7 Pro-tRNA(Pro) + 22 Ser-tRNA(Ser) + 14 Thr-tRNA(Thr) + 22 Asp-tRNA(Asp) + 16 s_0428 + 20 s_0748 -> 1266 H+ + 633 ADP + 1266 phosphate + 633 GDP + 29 tRNA(Val), cytoplasmic + 24 tRNA(Ile), cytoplasmic + 35 tRNA(Leu), cytoplasmic + 3 tRNA(Trp), cytoplasmic + 10 tRNA(Met), cytoplasmic + 3 tRNA(Cys), cytoplasmic + 8 tRNA(His), cytoplasmic + 8 tRNA(Tyr), cytoplasmic + 19 tRNA(Ala), cytoplasmic + 12 tRNA(Asn), cytoplasmic + 3 tRNA(Gln), cytoplasmic + 22 tRNA(Gly), cytoplasmic + 25 tRNA(Lys), cytoplasmic + 14 tRNA(Phe), cytoplasmic + 7 tRNA(Pro), cytoplasmic + 22 tRNA(Ser), cytoplasmic + 14 tRNA(Thr), cytoplasmic + 22 tRNA(Asp), cytoplasmic + KLMA 70223 peptide + 16 s_1583 + 20 s_1591 in the cytoplasm. r_KLMA_70223_peptide_translation, no gene assigned.
- 615 ATP + 1230 H2O + 615 GTP + 23 Val-tRNA(Val) + 20 Ile-tRNA(Ile) + 28 Leu-tRNA(Leu) + Trp-tRNA(Trp) + 8 Met-tRNA(Met) + 5 Cys-tRNA(Cys) + 12 His-tRNA(His) + 8 Tyr-tRNA(Tyr) + 24 Ala-tRNA(Ala) + 10 Asn-tRNA(Asn) + 4 Gln-tRNA(Gln) + 23 Gly-tRNA(Gly) + 16 Lys-tRNA(Lys) + 15 Phe-tRNA(Phe) + 18 Pro-tRNA(Pro) + 25 Ser-tRNA(Ser) + 16 Thr-tRNA(Thr) + 13 Asp-tRNA(Asp) + 14 s_0428 + 24 s_0748 -> 1230 H+ + 615 ADP + 1230 phosphate + 615 GDP + 23 tRNA(Val), cytoplasmic + 20 tRNA(Ile), cytoplasmic + 28 tRNA(Leu), cytoplasmic + tRNA(Trp), cytoplasmic + 8 tRNA(Met), cytoplasmic + 5 tRNA(Cys), cytoplasmic + 12 tRNA(His), cytoplasmic + 8 tRNA(Tyr), cytoplasmic + 24 tRNA(Ala), cytoplasmic + 10 tRNA(Asn), cytoplasmic + 4 tRNA(Gln), cytoplasmic + 23 tRNA(Gly), cytoplasmic + 16 tRNA(Lys), cytoplasmic + 15 tRNA(Phe), cytoplasmic + 18 tRNA(Pro), cytoplasmic + 25 tRNA(Ser), cytoplasmic + 16 tRNA(Thr), cytoplasmic + 13 tRNA(Asp), cytoplasmic + KLMA 70249 peptide + 14 s_1583 + 24 s_1591 in the cytoplasm. r_KLMA_70249_peptide_translation, no gene assigned.
- 1113 ATP + 2226 H2O + 1113 GTP + 19 Val-tRNA(Val) + 34 Ile-tRNA(Ile) + 49 Leu-tRNA(Leu) + 12 Trp-tRNA(Trp) + 15 Met-tRNA(Met) + 3 Cys-tRNA(Cys) + 13 His-tRNA(His) + 28 Tyr-tRNA(Tyr) + 32 Ala-tRNA(Ala) + 22 Asn-tRNA(Asn) + 15 Gln-tRNA(Gln) + 48 Gly-tRNA(Gly) + 41 Lys-tRNA(Lys) + 29 Phe-tRNA(Phe) + 35 Pro-tRNA(Pro) + 25 Ser-tRNA(Ser) + 36 Thr-tRNA(Thr) + 39 Asp-tRNA(Asp) + 19 s_0428 + 42 s_0748 -> 2226 H+ + 1113 ADP + 2226 phosphate + 1113 GDP + 19 tRNA(Val), cytoplasmic + 34 tRNA(Ile), cytoplasmic + 49 tRNA(Leu), cytoplasmic + 12 tRNA(Trp), cytoplasmic + 15 tRNA(Met), cytoplasmic + 3 tRNA(Cys), cytoplasmic + 13 tRNA(His), cytoplasmic + 28 tRNA(Tyr), cytoplasmic + 32 tRNA(Ala), cytoplasmic + 22 tRNA(Asn), cytoplasmic + 15 tRNA(Gln), cytoplasmic + 48 tRNA(Gly), cytoplasmic + 41 tRNA(Lys), cytoplasmic + 29 tRNA(Phe), cytoplasmic + 35 tRNA(Pro), cytoplasmic + 25 tRNA(Ser), cytoplasmic + 36 tRNA(Thr), cytoplasmic + 39 tRNA(Asp), cytoplasmic + KLMA 70251 peptide + 19 s_1583 + 42 s_1591 in the cytoplasm. r_KLMA_70251_peptide_translation, no gene assigned.
- 1055 ATP + 2110 H2O + 1055 GTP + 37 Val-tRNA(Val) + 38 Ile-tRNA(Ile) + 42 Leu-tRNA(Leu) + 15 Trp-tRNA(Trp) + 9 Met-tRNA(Met) + 8 Cys-tRNA(Cys) + 12 His-tRNA(His) + 21 Tyr-tRNA(Tyr) + 28 Ala-tRNA(Ala) + 28 Asn-tRNA(Asn) + 18 Gln-tRNA(Gln) + 38 Gly-tRNA(Gly) + 23 Lys-tRNA(Lys) + 24 Phe-tRNA(Phe) + 24 Pro-tRNA(Pro) + 46 Ser-tRNA(Ser) + 33 Thr-tRNA(Thr) + 21 Asp-tRNA(Asp) + 23 s_0428 + 39 s_0748 -> 2110 H+ + 1055 ADP + 2110 phosphate + 1055 GDP + 37 tRNA(Val), cytoplasmic + 38 tRNA(Ile), cytoplasmic + 42 tRNA(Leu), cytoplasmic + 15 tRNA(Trp), cytoplasmic + 9 tRNA(Met), cytoplasmic + 8 tRNA(Cys), cytoplasmic + 12 tRNA(His), cytoplasmic + 21 tRNA(Tyr), cytoplasmic + 28 tRNA(Ala), cytoplasmic + 28 tRNA(Asn), cytoplasmic + 18 tRNA(Gln), cytoplasmic + 38 tRNA(Gly), cytoplasmic + 23 tRNA(Lys), cytoplasmic + 24 tRNA(Phe), cytoplasmic + 24 tRNA(Pro), cytoplasmic + 46 tRNA(Ser), cytoplasmic + 33 tRNA(Thr), cytoplasmic + 21 tRNA(Asp), cytoplasmic + KLMA 70261 peptide + 23 s_1583 + 39 s_1591 in the cytoplasm. r_KLMA_70261_peptide_translation, no gene assigned.
- 623 ATP + 1246 H2O + 623 GTP + 23 Val-tRNA(Val) + 24 Ile-tRNA(Ile) + 33 Leu-tRNA(Leu) + 5 Trp-tRNA(Trp) + 9 Met-tRNA(Met) + Cys-tRNA(Cys) + 9 His-tRNA(His) + 13 Tyr-tRNA(Tyr) + 9 Ala-tRNA(Ala) + 15 Asn-tRNA(Asn) + 4 Gln-tRNA(Gln) + 21 Gly-tRNA(Gly) + 23 Lys-tRNA(Lys) + 14 Phe-tRNA(Phe) + 17 Pro-tRNA(Pro) + 25 Ser-tRNA(Ser) + 22 Thr-tRNA(Thr) + 16 Asp-tRNA(Asp) + 9 s_0428 + 19 s_0748 -> 1246 H+ + 623 ADP + 1246 phosphate + 623 GDP + 23 tRNA(Val), cytoplasmic + 24 tRNA(Ile), cytoplasmic + 33 tRNA(Leu), cytoplasmic + 5 tRNA(Trp), cytoplasmic + 9 tRNA(Met), cytoplasmic + tRNA(Cys), cytoplasmic + 9 tRNA(His), cytoplasmic + 13 tRNA(Tyr), cytoplasmic + 9 tRNA(Ala), cytoplasmic + 15 tRNA(Asn), cytoplasmic + 4 tRNA(Gln), cytoplasmic + 21 tRNA(Gly), cytoplasmic + 23 tRNA(Lys), cytoplasmic + 14 tRNA(Phe), cytoplasmic + 17 tRNA(Pro), cytoplasmic + 25 tRNA(Ser), cytoplasmic + 22 tRNA(Thr), cytoplasmic + 16 tRNA(Asp), cytoplasmic + KLMA 70262 peptide + 9 s_1583 + 19 s_1591 in the cytoplasm. r_KLMA_70262_peptide_translation, no gene assigned.
- 1113 ATP + 2226 H2O + 1113 GTP + 19 Val-tRNA(Val) + 34 Ile-tRNA(Ile) + 49 Leu-tRNA(Leu) + 12 Trp-tRNA(Trp) + 15 Met-tRNA(Met) + 3 Cys-tRNA(Cys) + 13 His-tRNA(His) + 28 Tyr-tRNA(Tyr) + 32 Ala-tRNA(Ala) + 22 Asn-tRNA(Asn) + 15 Gln-tRNA(Gln) + 48 Gly-tRNA(Gly) + 41 Lys-tRNA(Lys) + 29 Phe-tRNA(Phe) + 35 Pro-tRNA(Pro) + 25 Ser-tRNA(Ser) + 36 Thr-tRNA(Thr) + 39 Asp-tRNA(Asp) + 19 s_0428 + 42 s_0748 -> 2226 H+ + 1113 ADP + 2226 phosphate + 1113 GDP + 19 tRNA(Val), cytoplasmic + 34 tRNA(Ile), cytoplasmic + 49 tRNA(Leu), cytoplasmic + 12 tRNA(Trp), cytoplasmic + 15 tRNA(Met), cytoplasmic + 3 tRNA(Cys), cytoplasmic + 13 tRNA(His), cytoplasmic + 28 tRNA(Tyr), cytoplasmic + 32 tRNA(Ala), cytoplasmic + 22 tRNA(Asn), cytoplasmic + 15 tRNA(Gln), cytoplasmic + 48 tRNA(Gly), cytoplasmic + 41 tRNA(Lys), cytoplasmic + 29 tRNA(Phe), cytoplasmic + 35 tRNA(Pro), cytoplasmic + 25 tRNA(Ser), cytoplasmic + 36 tRNA(Thr), cytoplasmic + 39 tRNA(Asp), cytoplasmic + KLMA 70271 peptide + 19 s_1583 + 42 s_1591 in the cytoplasm. r_KLMA_70271_peptide_translation, no gene assigned.
- 391 ATP + 782 H2O + 391 GTP + 13 Val-tRNA(Val) + 10 Ile-tRNA(Ile) + 20 Leu-tRNA(Leu) + Trp-tRNA(Trp) + 4 Met-tRNA(Met) + 2 Cys-tRNA(Cys) + 5 His-tRNA(His) + 9 Tyr-tRNA(Tyr) + 14 Ala-tRNA(Ala) + 14 Asn-tRNA(Asn) + 7 Gln-tRNA(Gln) + 2 Gly-tRNA(Gly) + 14 Lys-tRNA(Lys) + 3 Phe-tRNA(Phe) + 9 Pro-tRNA(Pro) + 28 Ser-tRNA(Ser) + 13 Thr-tRNA(Thr) + 10 Asp-tRNA(Asp) + 4 s_0428 + 13 s_0748 -> 782 H+ + 391 ADP + 782 phosphate + 391 GDP + 13 tRNA(Val), cytoplasmic + 10 tRNA(Ile), cytoplasmic + 20 tRNA(Leu), cytoplasmic + tRNA(Trp), cytoplasmic + 4 tRNA(Met), cytoplasmic + 2 tRNA(Cys), cytoplasmic + 5 tRNA(His), cytoplasmic + 9 tRNA(Tyr), cytoplasmic + 14 tRNA(Ala), cytoplasmic + 14 tRNA(Asn), cytoplasmic + 7 tRNA(Gln), cytoplasmic + 2 tRNA(Gly), cytoplasmic + 14 tRNA(Lys), cytoplasmic + 3 tRNA(Phe), cytoplasmic + 9 tRNA(Pro), cytoplasmic + 28 tRNA(Ser), cytoplasmic + 13 tRNA(Thr), cytoplasmic + 10 tRNA(Asp), cytoplasmic + KLMA 70278 peptide + 4 s_1583 + 13 s_1591 in the cytoplasm. r_KLMA_70278_peptide_translation, no gene assigned.
- 1149 ATP + 2298 H2O + 1149 GTP + 27 Val-tRNA(Val) + 35 Ile-tRNA(Ile) + 50 Leu-tRNA(Leu) + 12 Trp-tRNA(Trp) + 11 Met-tRNA(Met) + 8 Cys-tRNA(Cys) + 17 His-tRNA(His) + 22 Tyr-tRNA(Tyr) + 56 Ala-tRNA(Ala) + 13 Asn-tRNA(Asn) + 18 Gln-tRNA(Gln) + 33 Gly-tRNA(Gly) + 41 Lys-tRNA(Lys) + 23 Phe-tRNA(Phe) + 31 Pro-tRNA(Pro) + 34 Ser-tRNA(Ser) + 29 Thr-tRNA(Thr) + 47 Asp-tRNA(Asp) + 27 s_0428 + 40 s_0748 -> 2298 H+ + 1149 ADP + 2298 phosphate + 1149 GDP + 27 tRNA(Val), cytoplasmic + 35 tRNA(Ile), cytoplasmic + 50 tRNA(Leu), cytoplasmic + 12 tRNA(Trp), cytoplasmic + 11 tRNA(Met), cytoplasmic + 8 tRNA(Cys), cytoplasmic + 17 tRNA(His), cytoplasmic + 22 tRNA(Tyr), cytoplasmic + 56 tRNA(Ala), cytoplasmic + 13 tRNA(Asn), cytoplasmic + 18 tRNA(Gln), cytoplasmic + 33 tRNA(Gly), cytoplasmic + 41 tRNA(Lys), cytoplasmic + 23 tRNA(Phe), cytoplasmic + 31 tRNA(Pro), cytoplasmic + 34 tRNA(Ser), cytoplasmic + 29 tRNA(Thr), cytoplasmic + 47 tRNA(Asp), cytoplasmic + KLMA 70281 peptide + 27 s_1583 + 40 s_1591 in the cytoplasm. r_KLMA_70281_peptide_translation, no gene assigned.
- 1113 ATP + 2226 H2O + 1113 GTP + 19 Val-tRNA(Val) + 34 Ile-tRNA(Ile) + 49 Leu-tRNA(Leu) + 12 Trp-tRNA(Trp) + 15 Met-tRNA(Met) + 3 Cys-tRNA(Cys) + 13 His-tRNA(His) + 28 Tyr-tRNA(Tyr) + 32 Ala-tRNA(Ala) + 22 Asn-tRNA(Asn) + 15 Gln-tRNA(Gln) + 48 Gly-tRNA(Gly) + 41 Lys-tRNA(Lys) + 29 Phe-tRNA(Phe) + 35 Pro-tRNA(Pro) + 25 Ser-tRNA(Ser) + 36 Thr-tRNA(Thr) + 39 Asp-tRNA(Asp) + 19 s_0428 + 42 s_0748 -> 2226 H+ + 1113 ADP + 2226 phosphate + 1113 GDP + 19 tRNA(Val), cytoplasmic + 34 tRNA(Ile), cytoplasmic + 49 tRNA(Leu), cytoplasmic + 12 tRNA(Trp), cytoplasmic + 15 tRNA(Met), cytoplasmic + 3 tRNA(Cys), cytoplasmic + 13 tRNA(His), cytoplasmic + 28 tRNA(Tyr), cytoplasmic + 32 tRNA(Ala), cytoplasmic + 22 tRNA(Asn), cytoplasmic + 15 tRNA(Gln), cytoplasmic + 48 tRNA(Gly), cytoplasmic + 41 tRNA(Lys), cytoplasmic + 29 tRNA(Phe), cytoplasmic + 35 tRNA(Pro), cytoplasmic + 25 tRNA(Ser), cytoplasmic + 36 tRNA(Thr), cytoplasmic + 39 tRNA(Asp), cytoplasmic + KLMA 70286 peptide + 19 s_1583 + 42 s_1591 in the cytoplasm. r_KLMA_70286_peptide_translation, no gene assigned.
- 905 ATP + 1810 H2O + 905 GTP + 37 Val-tRNA(Val) + 27 Ile-tRNA(Ile) + 42 Leu-tRNA(Leu) + 17 Trp-tRNA(Trp) + 13 Met-tRNA(Met) + 14 Cys-tRNA(Cys) + 7 His-tRNA(His) + 21 Tyr-tRNA(Tyr) + 39 Ala-tRNA(Ala) + 18 Asn-tRNA(Asn) + 9 Gln-tRNA(Gln) + 50 Gly-tRNA(Gly) + 16 Lys-tRNA(Lys) + 28 Phe-tRNA(Phe) + 12 Pro-tRNA(Pro) + 26 Ser-tRNA(Ser) + 28 Thr-tRNA(Thr) + 19 Asp-tRNA(Asp) + 13 s_0428 + 16 s_0748 -> 1810 H+ + 905 ADP + 1810 phosphate + 905 GDP + 37 tRNA(Val), cytoplasmic + 27 tRNA(Ile), cytoplasmic + 42 tRNA(Leu), cytoplasmic + 17 tRNA(Trp), cytoplasmic + 13 tRNA(Met), cytoplasmic + 14 tRNA(Cys), cytoplasmic + 7 tRNA(His), cytoplasmic + 21 tRNA(Tyr), cytoplasmic + 39 tRNA(Ala), cytoplasmic + 18 tRNA(Asn), cytoplasmic + 9 tRNA(Gln), cytoplasmic + 50 tRNA(Gly), cytoplasmic + 16 tRNA(Lys), cytoplasmic + 28 tRNA(Phe), cytoplasmic + 12 tRNA(Pro), cytoplasmic + 26 tRNA(Ser), cytoplasmic + 28 tRNA(Thr), cytoplasmic + 19 tRNA(Asp), cytoplasmic + KLMA 70289 peptide + 13 s_1583 + 16 s_1591 in the cytoplasm. r_KLMA_70289_peptide_translation, no gene assigned.
- 101 ATP + 202 H2O + 101 GTP + 2 Val-tRNA(Val) + 2 Ile-tRNA(Ile) + 5 Leu-tRNA(Leu) + 2 Trp-tRNA(Trp) + 2 Met-tRNA(Met) + His-tRNA(His) + Tyr-tRNA(Tyr) + 6 Ala-tRNA(Ala) + 3 Asn-tRNA(Asn) + 8 Gln-tRNA(Gln) + Gly-tRNA(Gly) + 5 Lys-tRNA(Lys) + 3 Phe-tRNA(Phe) + 2 Pro-tRNA(Pro) + 3 Ser-tRNA(Ser) + Thr-tRNA(Thr) + 3 s_0748 -> 202 H+ + 101 ADP + 202 phosphate + 101 GDP + 2 tRNA(Val), cytoplasmic + 2 tRNA(Ile), cytoplasmic + 5 tRNA(Leu), cytoplasmic + 2 tRNA(Trp), cytoplasmic + 2 tRNA(Met), cytoplasmic + tRNA(His), cytoplasmic + tRNA(Tyr), cytoplasmic + 6 tRNA(Ala), cytoplasmic + 3 tRNA(Asn), cytoplasmic + 8 tRNA(Gln), cytoplasmic + tRNA(Gly), cytoplasmic + 5 tRNA(Lys), cytoplasmic + 3 tRNA(Phe), cytoplasmic + 2 tRNA(Pro), cytoplasmic + 3 tRNA(Ser), cytoplasmic + tRNA(Thr), cytoplasmic + KLMA 70295 peptide + 3 s_1591 in the cytoplasm. r_KLMA_70295_peptide_translation, no gene assigned.
- 721 ATP + 1442 H2O + 721 GTP + 28 Val-tRNA(Val) + 17 Ile-tRNA(Ile) + 46 Leu-tRNA(Leu) + 4 Trp-tRNA(Trp) + 5 Met-tRNA(Met) + 2 His-tRNA(His) + 14 Tyr-tRNA(Tyr) + 25 Ala-tRNA(Ala) + 15 Asn-tRNA(Asn) + 20 Gln-tRNA(Gln) + 24 Gly-tRNA(Gly) + 33 Lys-tRNA(Lys) + 19 Phe-tRNA(Phe) + 10 Pro-tRNA(Pro) + 31 Ser-tRNA(Ser) + 21 Thr-tRNA(Thr) + 10 Asp-tRNA(Asp) + 16 s_0428 + 20 s_0748 -> 1442 H+ + 721 ADP + 1442 phosphate + 721 GDP + 28 tRNA(Val), cytoplasmic + 17 tRNA(Ile), cytoplasmic + 46 tRNA(Leu), cytoplasmic + 4 tRNA(Trp), cytoplasmic + 5 tRNA(Met), cytoplasmic + 2 tRNA(His), cytoplasmic + 14 tRNA(Tyr), cytoplasmic + 25 tRNA(Ala), cytoplasmic + 15 tRNA(Asn), cytoplasmic + 20 tRNA(Gln), cytoplasmic + 24 tRNA(Gly), cytoplasmic + 33 tRNA(Lys), cytoplasmic + 19 tRNA(Phe), cytoplasmic + 10 tRNA(Pro), cytoplasmic + 31 tRNA(Ser), cytoplasmic + 21 tRNA(Thr), cytoplasmic + 10 tRNA(Asp), cytoplasmic + KLMA 70301 peptide + 16 s_1583 + 20 s_1591 in the cytoplasm. r_KLMA_70301_peptide_translation, no gene assigned.
- 739 ATP + 1478 H2O + 739 GTP + 17 Val-tRNA(Val) + 22 Ile-tRNA(Ile) + 36 Leu-tRNA(Leu) + 11 Trp-tRNA(Trp) + 8 Met-tRNA(Met) + 3 Cys-tRNA(Cys) + 11 His-tRNA(His) + 11 Tyr-tRNA(Tyr) + 16 Ala-tRNA(Ala) + 10 Asn-tRNA(Asn) + 10 Gln-tRNA(Gln) + 15 Gly-tRNA(Gly) + 38 Lys-tRNA(Lys) + 16 Phe-tRNA(Phe) + 17 Pro-tRNA(Pro) + 22 Ser-tRNA(Ser) + 34 Thr-tRNA(Thr) + 24 Asp-tRNA(Asp) + 24 s_0428 + 24 s_0748 -> 1478 H+ + 739 ADP + 1478 phosphate + 739 GDP + 17 tRNA(Val), cytoplasmic + 22 tRNA(Ile), cytoplasmic + 36 tRNA(Leu), cytoplasmic + 11 tRNA(Trp), cytoplasmic + 8 tRNA(Met), cytoplasmic + 3 tRNA(Cys), cytoplasmic + 11 tRNA(His), cytoplasmic + 11 tRNA(Tyr), cytoplasmic + 16 tRNA(Ala), cytoplasmic + 10 tRNA(Asn), cytoplasmic + 10 tRNA(Gln), cytoplasmic + 15 tRNA(Gly), cytoplasmic + 38 tRNA(Lys), cytoplasmic + 16 tRNA(Phe), cytoplasmic + 17 tRNA(Pro), cytoplasmic + 22 tRNA(Ser), cytoplasmic + 34 tRNA(Thr), cytoplasmic + 24 tRNA(Asp), cytoplasmic + KLMA 70307 peptide + 24 s_1583 + 24 s_1591 in the cytoplasm. r_KLMA_70307_peptide_translation, no gene assigned.